One subsystem of AGORA2 Escherichia coli KTE73, a genome-scale metabolic model of Escherichia coli KTE73, version 2.01: 1154 reactions (part 1 of 6).

reaction | equation | compartment | EC | gene rule | PMID
1,5-Diaminopentane diffusion extracellular to periplasm | 1,5-Diaminopentane [extracellular space] <-> 1,5-Diaminopentane [periplasm] | several | - | - | -
1,5-Diaminopentane (cadaverine) export, periplasmatic | 1,5-Diaminopentane [cytosol] -> 1,5-Diaminopentane [periplasm] | several | - | - | -
1-hydroxy S-ibuprofen-glucuronide diffusion extracellular to periplasm | 1-hydroxy S-ibuprofen-glucuronide [extracellular space] <-> 1-hydroxy S-ibuprofen-glucuronide [periplasm] | several | - | - | -
Glucuronate transport in via proton symport (in),1-hydroxy S-ibuprofen-glucuronide, periplasmatic | 1-hydroxy S-ibuprofen-glucuronide [periplasm] + H+ [periplasm] -> 1-hydroxy S-ibuprofen-glucuronide [cytosol] + H+ [cytosol] | several | - | - | -
beta-glucuronidase reaction product export,1-hydroxy S-ibuprofen, periplasmatic | 1-hydroxy S-ibuprofen [cytosol] -> 1-hydroxy S-ibuprofen [periplasm] | several | - | - | -
1-hydroxy S-ibuprofen diffusion extracellular to periplasm | 1-hydroxy S-ibuprofen [extracellular space] <-> 1-hydroxy S-ibuprofen [periplasm] | several | - | - | -
1-OH-midazolam-glucuronide diffusion extracellular to periplasm | 1-OH-midazolam-glucuronide [extracellular space] <-> 1-OH-midazolam-glucuronide [periplasm] | several | - | - | -
Glucuronate transport in via proton symport 1-OH-midazolam-glucuronide, periplasmatic | 1-OH-midazolam-glucuronide [periplasm] + H+ [periplasm] -> 1-OH-midazolam-glucuronide [cytosol] + H+ [cytosol] | several | - | - | -
beta-glucuronidase reaction product export 1-OH-midazolam, periplasmatic | 1-OH-midazolam [cytosol] -> 1-OH-midazolam [periplasm] | several | - | - | -
1-OH-midazolam diffusion extracellular to periplasm | 1-OH-midazolam [extracellular space] <-> 1-OH-midazolam [periplasm] | several | - | - | -
2-Dehydro-3-deoxy-D-gluconate diffusion extracellular to periplasm | 2-Dehydro-3-deoxy-D-gluconate [extracellular space] <-> 2-Dehydro-3-deoxy-D-gluconate [periplasm] | several | - | - | -
2-dehydro-3-deoxy-D-gluconate transport via proton symport, reversible, periplasmatic | 2-Dehydro-3-deoxy-D-gluconate [periplasm] + H+ [periplasm] <-> 2-Dehydro-3-deoxy-D-gluconate [cytosol] + H+ [cytosol] | several | - | - | -
2-Demethylmenaquinone 8 diffusion extracellular to periplasm | 2-Demethylmenaquinone 8 [extracellular space] <-> 2-Demethylmenaquinone 8 [periplasm] | several | - | - | -
2-Demethylmenaquinone 8 uptake via ABC transporter, periplasmatic | 2-Demethylmenaquinone 8 [periplasm] + ATP [cytosol] + H2O [cytosol] -> 2-Demethylmenaquinone 8 [cytosol] + ADP [cytosol] + H+ [cytosol] + phosphate [cytosol] | several | - | - | -
2-hydroxy-atorvastatin-acyl-glucuronide diffusion extracellular to periplasm | 2-hydroxy-atorvastatin-acyl-glucuronide [extracellular space] <-> 2-hydroxy-atorvastatin-acyl-glucuronide [periplasm] | several | - | - | -
Glucuronate transport in via proton symport 2-hydroxy-atorvastatin-acyl-glucuronide, periplasmatic | 2-hydroxy-atorvastatin-acyl-glucuronide [periplasm] + H+ [periplasm] -> 2-hydroxy-atorvastatin-acyl-glucuronide [cytosol] + H+ [cytosol] | several | - | - | -
beta-glucuronidase reaction product export 2-hydroxy-atorvastatin-acid / ortho-hydroxy-atorvastatin acid, periplasmatic | 2-hydroxy-atorvastatin-acid / ortho-hydroxy-atorvastatin acid [cytosol] -> 2-hydroxy-atorvastatin-acid / ortho-hydroxy-atorvastatin acid [periplasm] | several | - | - | -
2-hydroxy-atorvastatin-acid / ortho-hydroxy-atorvastatin acid diffusion extracellular to periplasm | 2-hydroxy-atorvastatin-acid / ortho-hydroxy-atorvastatin acid [extracellular space] <-> 2-hydroxy-atorvastatin-acid / ortho-hydroxy-atorvastatin acid [periplasm] | several | - | - | -
2-hydroxy-atorvastatin-lactone-glucuronide diffusion extracellular to periplasm | 2-hydroxy-atorvastatin-lactone-glucuronide [extracellular space] <-> 2-hydroxy-atorvastatin-lactone-glucuronide [periplasm] | several | - | - | -
Glucuronate transport in via proton symport 2-hydroxy-atorvastatin-lactone-glucuronide, periplasmatic | 2-hydroxy-atorvastatin-lactone-glucuronide [periplasm] + H+ [periplasm] -> 2-hydroxy-atorvastatin-lactone-glucuronide [cytosol] + H+ [cytosol] | several | - | - | -
beta-glucuronidase reaction product export 2-hydroxy-atorvastatin-lactone / ortho-hydroxy-atorvastatin lactone, periplasmatic | 2-hydroxy-atorvastatin-lactone / ortho-hydroxy-atorvastatin lactone [cytosol] -> 2-hydroxy-atorvastatin-lactone / ortho-hydroxy-atorvastatin lactone [periplasm] | several | - | - | -
2-hydroxy-atorvastatin-lactone / ortho-hydroxy-atorvastatin lactone diffusion extracellular to periplasm | 2-hydroxy-atorvastatin-lactone / ortho-hydroxy-atorvastatin lactone [extracellular space] <-> 2-hydroxy-atorvastatin-lactone / ortho-hydroxy-atorvastatin lactone [periplasm] | several | - | - | -
2-hydroxy S-ibuprofen-glucuronide diffusion extracellular to periplasm | 2-hydroxy S-ibuprofen-glucuronide [extracellular space] <-> 2-hydroxy S-ibuprofen-glucuronide [periplasm] | several | - | - | -
Glucuronate transport in via proton symport (in),2-hydroxy S-ibuprofen-glucuronide, periplasmatic | 2-hydroxy S-ibuprofen-glucuronide [periplasm] + H+ [periplasm] -> 2-hydroxy S-ibuprofen-glucuronide [cytosol] + H+ [cytosol] | several | - | - | -
beta-glucuronidase reaction product export,2-hydroxy-S-ibuprofen, periplasmatic | 2-hydroxy-S-ibuprofen [cytosol] -> 2-hydroxy-S-ibuprofen [periplasm] | several | - | - | -
2-hydroxy-S-ibuprofen diffusion extracellular to periplasm | 2-hydroxy-S-ibuprofen [extracellular space] <-> 2-hydroxy-S-ibuprofen [periplasm] | several | - | - | -
2-Hydroxyphenylacetate diffusion extracellular to periplasm | 2-Hydroxyphenylacetate [extracellular space] <-> 2-Hydroxyphenylacetate [periplasm] | several | - | - | -
2-Hydroxyphenylacetate transport in via proton symport reversible, periplasmatic | 2-Hydroxyphenylacetate [periplasm] + H+ [periplasm] <-> 2-Hydroxyphenylacetate [cytosol] + H+ [cytosol] | several | - | - | -
2-Oxobutanoate diffusion extracellular to periplasm | 2-Oxobutanoate [extracellular space] <-> 2-Oxobutanoate [periplasm] | several | - | - | -
2-Oxobutanoate transport via proton symport, reversible, periplasmatic | 2-Oxobutanoate [periplasm] + H+ [periplasm] <-> 2-Oxobutanoate [cytosol] + H+ [cytosol] | several | - | - | -
2-Hydroxy Carbamazepine Glucuronide diffusion extracellular to periplasm | 2-Hydroxy Carbamazepine Glucuronide [extracellular space] <-> 2-Hydroxy Carbamazepine Glucuronide [periplasm] | several | - | - | -
Glucuronate transport in via proton symport 2-Hydroxy Carbamazepine Glucuronide, periplasmatic | 2-Hydroxy Carbamazepine Glucuronide [periplasm] + H+ [periplasm] -> 2-Hydroxy Carbamazepine Glucuronide [cytosol] + H+ [cytosol] | several | - | - | -
beta-glucuronidase reaction product export 2-Hydroxycarbamazepine, periplasmatic | 2-Hydroxycarbamazepine [cytosol] -> 2-Hydroxycarbamazepine [periplasm] | several | - | - | -
2-Hydroxycarbamazepine diffusion extracellular to periplasm | 2-Hydroxycarbamazepine [extracellular space] <-> 2-Hydroxycarbamazepine [periplasm] | several | - | - | -
2-Hydroxymetronidazole Glucuronide diffusion extracellular to periplasm | 2-Hydroxymetronidazole Glucuronide [extracellular space] <-> 2-Hydroxymetronidazole Glucuronide [periplasm] | several | - | - | -
Glucuronate transport in via proton symport 2-Hydroxymetronidazole Glucuronide, periplasmatic | 2-Hydroxymetronidazole Glucuronide [periplasm] + H+ [periplasm] -> 2-Hydroxymetronidazole Glucuronide [cytosol] + H+ [cytosol] | several | - | - | -
beta-glucuronidase reaction product export 2-Hydroxymetronidazole, periplasmatic | 2-Hydroxymetronidazole [cytosol] -> 2-Hydroxymetronidazole [periplasm] | several | - | - | -
2-Hydroxymetronidazole diffusion extracellular to periplasm | 2-Hydroxymetronidazole [extracellular space] <-> 2-Hydroxymetronidazole [periplasm] | several | - | - | -
(3,4-dihydroxyphenyl)acetate diffusion extracellular to periplasm | (3,4-dihydroxyphenyl)acetate [extracellular space] <-> (3,4-dihydroxyphenyl)acetate [periplasm] | several | - | - | -
(3,4-dihydroxyphenyl)acetate transport in via proton symport reversible, periplasmatic | (3,4-dihydroxyphenyl)acetate [periplasm] + H+ [periplasm] <-> (3,4-dihydroxyphenyl)acetate [cytosol] + H+ [cytosol] | several | - | - | -
L-dopa diffusion extracellular to periplasm | L-dopa [extracellular space] <-> L-dopa [periplasm] | several | - | - | -
L-Dopa/Dopamine antiport, periplasmatic | L-dopa [periplasm] + Dopamine [cytosol] <-> L-dopa [cytosol] + Dopamine [periplasm] | several | - | - | -
Dopamine diffusion extracellular to periplasm | Dopamine [extracellular space] <-> Dopamine [periplasm] | several | - | - | -
3-hydroxy S-ibuprofen-glucuronide diffusion extracellular to periplasm | 3-hydroxy S-ibuprofen-glucuronide [extracellular space] <-> 3-hydroxy S-ibuprofen-glucuronide [periplasm] | several | - | - | -
Glucuronate transport in via proton symport (in),3-hydroxy S-ibuprofen-glucuronide, periplasmatic | 3-hydroxy S-ibuprofen-glucuronide [periplasm] + H+ [periplasm] -> 3-hydroxy S-ibuprofen-glucuronide [cytosol] + H+ [cytosol] | several | - | - | -
beta-glucuronidase reaction product export,3-hydroxy S-ibuprofen, periplasmatic | 3-hydroxy S-ibuprofen [cytosol] -> 3-hydroxy S-ibuprofen [periplasm] | several | - | - | -
3-hydroxy S-ibuprofen diffusion extracellular to periplasm | 3-hydroxy S-ibuprofen [extracellular space] <-> 3-hydroxy S-ibuprofen [periplasm] | several | - | - | -
3-Hydroxyphenylacetate diffusion extracellular to periplasm | 3-Hydroxyphenylacetate [extracellular space] <-> 3-Hydroxyphenylacetate [periplasm] | several | - | - | -
3-Hydroxyphenylacetate transport in via proton symport reversible, periplasmatic | 3-Hydroxyphenylacetate [periplasm] + H+ [periplasm] <-> 3-Hydroxyphenylacetate [cytosol] + H+ [cytosol] | several | - | - | -
beta-glucuronidase reaction product export 3-methoxy-acetaminophen, periplasmatic | 3-methoxy-acetaminophen [cytosol] -> 3-methoxy-acetaminophen [periplasm] | several | - | - | -
3-methoxy-acetaminophen diffusion extracellular to periplasm | 3-methoxy-acetaminophen [extracellular space] <-> 3-methoxy-acetaminophen [periplasm] | several | - | - | -
3-Hydroxy Carbamazepine Glucuronide diffusion extracellular to periplasm | 3-Hydroxy Carbamazepine Glucuronide [extracellular space] <-> 3-Hydroxy Carbamazepine Glucuronide [periplasm] | several | - | - | -
Glucuronate transport in via proton symport 3-Hydroxy Carbamazepine Glucuronide, periplasmatic | 3-Hydroxy Carbamazepine Glucuronide [periplasm] + H+ [periplasm] -> 3-Hydroxy Carbamazepine Glucuronide [cytosol] + H+ [cytosol] | several | - | - | -
beta-glucuronidase reaction product export 3-Hydroxycarbamazepine, periplasmatic | 3-Hydroxycarbamazepine [cytosol] -> 3-Hydroxycarbamazepine [periplasm] | several | - | - | -
3-Hydroxycarbamazepine diffusion extracellular to periplasm | 3-Hydroxycarbamazepine [extracellular space] <-> 3-Hydroxycarbamazepine [periplasm] | several | - | - | -
3-Hydroxydesloratadine Glucuronide diffusion extracellular to periplasm | 3-Hydroxydesloratadine Glucuronide [extracellular space] <-> 3-Hydroxydesloratadine Glucuronide [periplasm] | several | - | - | -
Glucuronate transport in via proton symport 3-Hydroxydesloratadine Glucuronide, periplasmatic | 3-Hydroxydesloratadine Glucuronide [periplasm] + H+ [periplasm] -> 3-Hydroxydesloratadine Glucuronide [cytosol] + H+ [cytosol] | several | - | - | -
beta-glucuronidase reaction product export 3-Hydroxydesloratadine, periplasmatic | 3-Hydroxydesloratadine [cytosol] -> 3-Hydroxydesloratadine [periplasm] | several | - | - | -
3-Hydroxydesloratadine diffusion extracellular to periplasm | 3-Hydroxydesloratadine [extracellular space] <-> 3-Hydroxydesloratadine [periplasm] | several | - | - | -
3-Hydroxy N-Desethylamiodarone Glucuronide (3-Hydroxy_MDEA_Glc) (M15) diffusion extracellular to periplasm | 3-Hydroxy N-Desethylamiodarone Glucuronide (3-Hydroxy_MDEA_Glc) (M15) [extracellular space] <-> 3-Hydroxy N-Desethylamiodarone Glucuronide (3-Hydroxy_MDEA_Glc) (M15) [periplasm] | several | - | - | -
Glucuronate transport in via proton symport 3-Hydroxy N-Desethylamiodarone Glucuronide (3-Hydroxy_MDEA_Glc) (M15), periplasmatic | 3-Hydroxy N-Desethylamiodarone Glucuronide (3-Hydroxy_MDEA_Glc) (M15) [periplasm] + H+ [periplasm] -> 3-Hydroxy N-Desethylamiodarone Glucuronide (3-Hydroxy_MDEA_Glc) (M15) [cytosol] + H+ [cytosol] | several | - | - | -
beta-glucuronidase reaction product export 3-Hydroxy N-Desethylamiodarone (3-Hydroxy_MDEA) (M8), periplasmatic | 3-Hydroxy N-Desethylamiodarone (3-Hydroxy_MDEA) (M8) [cytosol] -> 3-Hydroxy N-Desethylamiodarone (3-Hydroxy_MDEA) (M8) [periplasm] | several | - | - | -
3-Hydroxy N-Desethylamiodarone (3-Hydroxy_MDEA) (M8) diffusion extracellular to periplasm | 3-Hydroxy N-Desethylamiodarone (3-Hydroxy_MDEA) (M8) [extracellular space] <-> 3-Hydroxy N-Desethylamiodarone (3-Hydroxy_MDEA) (M8) [periplasm] | several | - | - | -
3-Hydroxymorphinan O-Glucuronide diffusion extracellular to periplasm | 3-Hydroxymorphinan O-Glucuronide [extracellular space] <-> 3-Hydroxymorphinan O-Glucuronide [periplasm] | several | - | - | -
Glucuronate transport in via proton symport 3-Hydroxymorphinan O-Glucuronide, periplasmatic | 3-Hydroxymorphinan O-Glucuronide [periplasm] + H+ [periplasm] -> 3-Hydroxymorphinan O-Glucuronide [cytosol] + H+ [cytosol] | several | - | - | -
beta-glucuronidase reaction product export 3-Hydroxymorphinan, periplasmatic | 3-Hydroxymorphinan [cytosol] -> 3-Hydroxymorphinan [periplasm] | several | - | - | -
3-Hydroxymorphinan diffusion extracellular to periplasm | 3-Hydroxymorphinan [extracellular space] <-> 3-Hydroxymorphinan [periplasm] | several | - | - | -
4-Aminobutanoate diffusion extracellular to periplasm | 4-Aminobutanoate [extracellular space] <-> 4-Aminobutanoate [periplasm] | several | - | - | -
4-aminobutyrate reversible transport in via proton symport, irreversible, periplasmatic | 4-Aminobutanoate [periplasm] + H+ [periplasm] -> 4-Aminobutanoate [cytosol] + H+ [cytosol] | several | - | - | -
4-aminobutyrate/glutamate antiport, periplasmatic | 4-Aminobutanoate [cytosol] + L-glutamate [periplasm] <-> 4-Aminobutanoate [periplasm] + L-glutamate [cytosol] | several | - | - | -
4-Aminobenzoate diffusion extracellular to periplasm | 4-Aminobenzoate [extracellular space] <-> 4-Aminobenzoate [periplasm] | several | - | - | -
4-aminobenzoic acid transport via proton symport, periplasmatic | 4-Aminobenzoate [periplasm] + H+ [periplasm] -> 4-Aminobenzoate [cytosol] + H+ [cytosol] | several | - | - | -
4-Dehydroxytempol 1-O-Glucuronide diffusion extracellular to periplasm | 4-Dehydroxytempol 1-O-Glucuronide [extracellular space] <-> 4-Dehydroxytempol 1-O-Glucuronide [periplasm] | several | - | - | -
Glucuronate transport in via proton symport 4-Dehydroxytempol 1-O-Glucuronide, periplasmatic | 4-Dehydroxytempol 1-O-Glucuronide [periplasm] + H+ [periplasm] -> 4-Dehydroxytempol 1-O-Glucuronide [cytosol] + H+ [cytosol] | several | - | - | -
beta-glucuronidase reaction product export 4-Dehydroxytempol, periplasmatic | 4-Dehydroxytempol [cytosol] -> 4-Dehydroxytempol [periplasm] | several | - | - | -
4-Dehydroxytempol diffusion extracellular to periplasm | 4-Dehydroxytempol [extracellular space] <-> 4-Dehydroxytempol [periplasm] | several | - | - | -
4-OH-midazolam-glucuronide diffusion extracellular to periplasm | 4-OH-midazolam-glucuronide [extracellular space] <-> 4-OH-midazolam-glucuronide [periplasm] | several | - | - | -
Glucuronate transport in via proton symport 4-OH-midazolam-glucuronide, periplasmatic | 4-OH-midazolam-glucuronide [periplasm] + H+ [periplasm] -> 4-OH-midazolam-glucuronide [cytosol] + H+ [cytosol] | several | - | - | -
beta-glucuronidase reaction product export 4-OH-midazolam, periplasmatic | 4-OH-midazolam [cytosol] -> 4-OH-midazolam [periplasm] | several | - | - | -
4-OH-midazolam diffusion extracellular to periplasm | 4-OH-midazolam [extracellular space] <-> 4-OH-midazolam [periplasm] | several | - | - | -
4-Hydroxydiclofenac Glucuronide diffusion extracellular to periplasm | 4-Hydroxydiclofenac Glucuronide [extracellular space] <-> 4-Hydroxydiclofenac Glucuronide [periplasm] | several | - | - | -
Glucuronate transport in via proton symport 4-Hydroxydiclofenac Glucuronide, periplasmatic | 4-Hydroxydiclofenac Glucuronide [periplasm] + H+ [periplasm] -> 4-Hydroxydiclofenac Glucuronide [cytosol] + H+ [cytosol] | several | - | - | -
beta-glucuronidase reaction product export 4-Hydroxydiclofenac, periplasmatic | 4-Hydroxydiclofenac [cytosol] -> 4-Hydroxydiclofenac [periplasm] | several | - | - | -
4-Hydroxydiclofenac diffusion extracellular to periplasm | 4-Hydroxydiclofenac [extracellular space] <-> 4-Hydroxydiclofenac [periplasm] | several | - | - | -
4-Hydroxybenzyl Ketoprofen Glucuronide diffusion extracellular to periplasm | 4-Hydroxybenzyl Ketoprofen Glucuronide [extracellular space] <-> 4-Hydroxybenzyl Ketoprofen Glucuronide [periplasm] | several | - | - | -
Glucuronate transport in via proton symport 4-Hydroxybenzyl Ketoprofen Glucuronide, periplasmatic | 4-Hydroxybenzyl Ketoprofen Glucuronide [periplasm] + H+ [periplasm] -> 4-Hydroxybenzyl Ketoprofen Glucuronide [cytosol] + H+ [cytosol] | several | - | - | -
beta-glucuronidase reaction product export 4-Hydroxybenzyl Ketoprofen, periplasmatic | 4-Hydroxybenzyl Ketoprofen [cytosol] -> 4-Hydroxybenzyl Ketoprofen [periplasm] | several | - | - | -
4-Hydroxybenzyl Ketoprofen diffusion extracellular to periplasm | 4-Hydroxybenzyl Ketoprofen [extracellular space] <-> 4-Hydroxybenzyl Ketoprofen [periplasm] | several | - | - | -
4-Hydroxy Levamisole Glucuronide diffusion extracellular to periplasm | 4-Hydroxy Levamisole Glucuronide [extracellular space] <-> 4-Hydroxy Levamisole Glucuronide [periplasm] | several | - | - | -
Glucuronate transport in via proton symport 4-Hydroxy Levamisole Glucuronide, periplasmatic | 4-Hydroxy Levamisole Glucuronide [periplasm] + H+ [periplasm] -> 4-Hydroxy Levamisole Glucuronide [cytosol] + H+ [cytosol] | several | - | - | -
beta-glucuronidase reaction product export 4-Hydroxy Levamisole (M1), periplasmatic | 4-Hydroxy Levamisole (M1) [cytosol] -> 4-Hydroxy Levamisole (M1) [periplasm] | several | - | - | -
4-Hydroxy Levamisole (M1) diffusion extracellular to periplasm | 4-Hydroxy Levamisole (M1) [extracellular space] <-> 4-Hydroxy Levamisole (M1) [periplasm] | several | - | - | -
4-Hydroxymethamphetamine Glucuronide diffusion extracellular to periplasm | 4-Hydroxymethamphetamine Glucuronide [extracellular space] <-> 4-Hydroxymethamphetamine Glucuronide [periplasm] | several | - | - | -
Glucuronate transport in via proton symport 4-Hydroxymethamphetamine Glucuronide, periplasmatic | 4-Hydroxymethamphetamine Glucuronide [periplasm] + H+ [periplasm] -> 4-Hydroxymethamphetamine Glucuronide [cytosol] + H+ [cytosol] | several | - | - | -
beta-glucuronidase reaction product export 4-Hydroxymethamphetamine, periplasmatic | 4-Hydroxymethamphetamine [cytosol] -> 4-Hydroxymethamphetamine [periplasm] | several | - | - | -
4-Hydroxymethamphetamine diffusion extracellular to periplasm | 4-Hydroxymethamphetamine [extracellular space] <-> 4-Hydroxymethamphetamine [periplasm] | several | - | - | -
4-Hydroxypropranolol Glucuronide diffusion extracellular to periplasm | 4-Hydroxypropranolol Glucuronide [extracellular space] <-> 4-Hydroxypropranolol Glucuronide [periplasm] | several | - | - | -
Glucuronate transport in via proton symport 4-Hydroxypropranolol Glucuronide, periplasmatic | 4-Hydroxypropranolol Glucuronide [periplasm] + H+ [periplasm] -> 4-Hydroxypropranolol Glucuronide [cytosol] + H+ [cytosol] | several | - | - | -
beta-glucuronidase reaction product export 4-Hydroxypropanolol, periplasmatic | 4-Hydroxypropanolol [cytosol] -> 4-Hydroxypropanolol [periplasm] | several | - | - | -
4-Hydroxypropanolol diffusion extracellular to periplasm | 4-Hydroxypropanolol [extracellular space] <-> 4-Hydroxypropanolol [periplasm] | several | - | - | -
4-Hydroxy Triazolam Glucuronide diffusion extracellular to periplasm | 4-Hydroxy Triazolam Glucuronide [extracellular space] <-> 4-Hydroxy Triazolam Glucuronide [periplasm] | several | - | - | -
Glucuronate transport in via proton symport 4-Hydroxy Triazolam Glucuronide, periplasmatic | 4-Hydroxy Triazolam Glucuronide [periplasm] + H+ [periplasm] -> 4-Hydroxy Triazolam Glucuronide [cytosol] + H+ [cytosol] | several | - | - | -
beta-glucuronidase reaction product export 4-Hydroxytriazolam, periplasmatic | 4-Hydroxytriazolam [cytosol] -> 4-Hydroxytriazolam [periplasm] | several | - | - | -
4-Hydroxytriazolam diffusion extracellular to periplasm | 4-Hydroxytriazolam [extracellular space] <-> 4-Hydroxytriazolam [periplasm] | several | - | - | -
4-Hydroxyvoriconazole Glucuronide diffusion extracellular to periplasm | 4-Hydroxyvoriconazole Glucuronide [extracellular space] <-> 4-Hydroxyvoriconazole Glucuronide [periplasm] | several | - | - | -
Glucuronate transport in via proton symport 4-Hydroxyvoriconazole Glucuronide, periplasmatic | 4-Hydroxyvoriconazole Glucuronide [periplasm] + H+ [periplasm] -> 4-Hydroxyvoriconazole Glucuronide [cytosol] + H+ [cytosol] | several | - | - | -
beta-glucuronidase reaction product export 4-Hydroxyvoriconazole, periplasmatic | 4-Hydroxyvoriconazole [cytosol] -> 4-Hydroxyvoriconazole [periplasm] | several | - | - | -
4-Hydroxyvoriconazole diffusion extracellular to periplasm | 4-Hydroxyvoriconazole [extracellular space] <-> 4-Hydroxyvoriconazole [periplasm] | several | - | - | -
5-aminosalicylic acid (Mesalamine) diffusion extracellular to periplasm | 5-Aminosalicylic Acid (Mesalamine) [extracellular space] <-> 5-Aminosalicylic Acid (Mesalamine) [periplasm] | several | - | - | -
5-aminosalicylic acid permease, periplasmatic | 5-Aminosalicylic Acid (Mesalamine) [periplasm] <-> 5-Aminosalicylic Acid (Mesalamine) [cytosol] | several | - | - | -
5-Fluorouracil diffusion extracellular to periplasm | 5-Fluorouracil [extracellular space] <-> 5-Fluorouracil [periplasm] | several | - | - | -
5-Fluorouracil transport via Faciliated Diffusion, periplasmatic | 5-Fluorouracil [periplasm] <-> 5-Fluorouracil [cytosol] | several | - | - | -
5-Methyltetrahydrofolate diffusion extracellular to periplasm | 5-Methyltetrahydrofolate [extracellular space] <-> 5-Methyltetrahydrofolate [periplasm] | several | - | - | -
5-hydroxy-fluvastatin-glucuronide diffusion extracellular to periplasm | 5-hydroxy-fluvastatin-glucuronide [extracellular space] <-> 5-hydroxy-fluvastatin-glucuronide [periplasm] | several | - | - | -
Glucuronate transport in via proton symport 5-hydroxy-fluvastatin-glucuronide, periplasmatic | 5-hydroxy-fluvastatin-glucuronide [periplasm] + H+ [periplasm] -> 5-hydroxy-fluvastatin-glucuronide [cytosol] + H+ [cytosol] | several | - | - | -
beta-glucuronidase reaction product export 5-hydroxy-fluvastatin, periplasmatic | 5-hydroxy-fluvastatin [cytosol] -> 5-hydroxy-fluvastatin [periplasm] | several | - | - | -
5-hydroxy-fluvastatin diffusion extracellular to periplasm | 5-hydroxy-fluvastatin [extracellular space] <-> 5-hydroxy-fluvastatin [periplasm] | several | - | - | -
5-Hydroxy-Sulfapyridine-O-Glucuronide diffusion extracellular to periplasm | 5-Hydroxy-Sulfapyridine-O-Glucuronide [extracellular space] <-> 5-Hydroxy-Sulfapyridine-O-Glucuronide [periplasm] | several | - | - | -
Glucuronate transport in via proton symport 5-Hydroxy-Sulfapyridine-O-Glucuronide, periplasmatic | 5-Hydroxy-Sulfapyridine-O-Glucuronide [periplasm] + H+ [periplasm] -> 5-Hydroxy-Sulfapyridine-O-Glucuronide [cytosol] + H+ [cytosol] | several | - | - | -
beta-glucuronidase reaction product export 5-Hydroxy-Sulfapyridine, periplasmatic | 5-Hydroxy-Sulfapyridine [cytosol] -> 5-Hydroxy-Sulfapyridine [periplasm] | several | - | - | -
5-Hydroxy-Sulfapyridine diffusion extracellular to periplasm | 5-Hydroxy-Sulfapyridine [extracellular space] <-> 5-Hydroxy-Sulfapyridine [periplasm] | several | - | - | -
6-beta-OH-gliclazide-glucuronide diffusion extracellular to periplasm | 6-beta-OH-gliclazide-glucuronide [extracellular space] <-> 6-beta-OH-gliclazide-glucuronide [periplasm] | several | - | - | -
Glucuronate transport in via proton symport 6-beta-OH-gliclazide-glucuronide, periplasmatic | 6-beta-OH-gliclazide-glucuronide [periplasm] + H+ [periplasm] -> 6-beta-OH-gliclazide-glucuronide [cytosol] + H+ [cytosol] | several | - | - | -
beta-glucuronidase reaction product export 6-beta-OH-gliclazide, periplasmatic | 6-beta-OH-gliclazide [cytosol] -> 6-beta-OH-gliclazide [periplasm] | several | - | - | -
6-beta-OH-gliclazide diffusion extracellular to periplasm | 6-beta-OH-gliclazide [extracellular space] <-> 6-beta-OH-gliclazide [periplasm] | several | - | - | -
6-hydroxy-fluvastatin-glucuronide diffusion extracellular to periplasm | 6-hydroxy-fluvastatin-glucuronide [extracellular space] <-> 6-hydroxy-fluvastatin-glucuronide [periplasm] | several | - | - | -
Glucuronate transport in via proton symport 6-hydroxy-fluvastatin-glucuronide, periplasmatic | 6-hydroxy-fluvastatin-glucuronide [periplasm] + H+ [periplasm] -> 6-hydroxy-fluvastatin-glucuronide [cytosol] + H+ [cytosol] | several | - | - | -
beta-glucuronidase reaction product export 6-hydroxy-fluvastatin, periplasmatic | 6-hydroxy-fluvastatin [cytosol] -> 6-hydroxy-fluvastatin [periplasm] | several | - | - | -
6-hydroxy-fluvastatin diffusion extracellular to periplasm | 6-hydroxy-fluvastatin [extracellular space] <-> 6-hydroxy-fluvastatin [periplasm] | several | - | - | -
7-Aminoclonazepam diffusion extracellular to periplasm | 7-Aminoclonazepam [extracellular space] <-> 7-Aminoclonazepam [periplasm] | several | - | - | -
7-beta-OH-gliclazide-glucuronide diffusion extracellular to periplasm | 7-beta-OH-gliclazide-glucuronide [extracellular space] <-> 7-beta-OH-gliclazide-glucuronide [periplasm] | several | - | - | -
Glucuronate transport in via proton symport (in),7-beta-OH-gliclazide-glucuronide, periplasmatic | 7-beta-OH-gliclazide-glucuronide [periplasm] + H+ [periplasm] -> 7-beta-OH-gliclazide-glucuronide [cytosol] + H+ [cytosol] | several | - | - | -
beta-glucuronidase reaction product export,7-beta-OH-gliclazide, periplasmatic | 7-beta-OH-gliclazide [cytosol] -> 7-beta-OH-gliclazide [periplasm] | several | - | - | -
7-beta-OH-gliclazide diffusion extracellular to periplasm | 7-beta-OH-gliclazide [extracellular space] <-> 7-beta-OH-gliclazide [periplasm] | several | - | - | -
7-Dehydrochenodeoxycholate diffusion extracellular to periplasm | 7-Dehydrochenodeoxycholate [extracellular space] <-> 7-Dehydrochenodeoxycholate [periplasm] | several | - | - | -
3alpha,12alpha-Dihydroxy-7-oxo-5beta-cholanate diffusion extracellular to periplasm | 3alpha,12alpha-Dihydroxy-7-oxo-5beta-cholanate [extracellular space] <-> 3alpha,12alpha-Dihydroxy-7-oxo-5beta-cholanate [periplasm] | several | - | - | -
Bile acid transport, 7-Dehydrocholate, periplasmatic | 3alpha,12alpha-Dihydroxy-7-oxo-5beta-cholanate [periplasm] + H+ [periplasm] <-> 3alpha,12alpha-Dihydroxy-7-oxo-5beta-cholanate [cytosol] + H+ [cytosol] | several | - | - | -
7-hydroxy-Efavirenz Glucuronide diffusion extracellular to periplasm | 7-hydroxy-Efavirenz Glucuronide [extracellular space] <-> 7-hydroxy-Efavirenz Glucuronide [periplasm] | several | - | - | -
Glucuronate transport in via proton symport 7-hydroxy-Efavirenz Glucuronide, periplasmatic | 7-hydroxy-Efavirenz Glucuronide [periplasm] + H+ [periplasm] -> 7-hydroxy-Efavirenz Glucuronide [cytosol] + H+ [cytosol] | several | - | - | -
beta-glucuronidase reaction product export 7-hydroxy-Efavirenz, periplasmatic | 7-hydroxy-Efavirenz [cytosol] -> 7-hydroxy-Efavirenz [periplasm] | several | - | - | -
7-hydroxy-Efavirenz diffusion extracellular to periplasm | 7-hydroxy-Efavirenz [extracellular space] <-> 7-hydroxy-Efavirenz [periplasm] | several | - | - | -
8,14-Dihydroxyefavirenz Glucuronide diffusion extracellular to periplasm | 8,14-Dihydroxyefavirenz Glucuronide [extracellular space] <-> 8,14-Dihydroxyefavirenz Glucuronide [periplasm] | several | - | - | -
Glucuronate transport in via proton symport 8 14-Dihydroxyefavirenz Glucuronide, periplasmatic | 8,14-Dihydroxyefavirenz Glucuronide [periplasm] + H+ [periplasm] -> 8,14-Dihydroxyefavirenz Glucuronide [cytosol] + H+ [cytosol] | several | - | - | -
beta-glucuronidase reaction product export 8 14-Dihydroxyefavirenz, periplasmatic | 8,14-Dihydroxyefavirenz [cytosol] -> 8,14-Dihydroxyefavirenz [periplasm] | several | - | - | -
8,14-Dihydroxyefavirenz diffusion extracellular to periplasm | 8,14-Dihydroxyefavirenz [extracellular space] <-> 8,14-Dihydroxyefavirenz [periplasm] | several | - | - | -
8-hydroxy-Efavirenz Glucuronide diffusion extracellular to periplasm | 8-hydroxy-Efavirenz Glucuronide [extracellular space] <-> 8-hydroxy-Efavirenz Glucuronide [periplasm] | several | - | - | -
Glucuronate transport in via proton symport 8-hydroxy-Efavirenz Glucuronide, periplasmatic | 8-hydroxy-Efavirenz Glucuronide [periplasm] + H+ [periplasm] -> 8-hydroxy-Efavirenz Glucuronide [cytosol] + H+ [cytosol] | several | - | - | -
beta-glucuronidase reaction product export 8-hydroxy-Efavirenz, periplasmatic | 8-hydroxy-Efavirenz [cytosol] -> 8-hydroxy-Efavirenz [periplasm] | several | - | - | -
8-hydroxy-Efavirenz diffusion extracellular to periplasm | 8-hydroxy-Efavirenz [extracellular space] <-> 8-hydroxy-Efavirenz [periplasm] | several | - | - | -
N-Acetyl-5-Aminosalicylic Acid permease, periplasmatic | N-Acetyl-5-Aminosalicylic Acid [cytosol] <-> N-Acetyl-5-Aminosalicylic Acid [periplasm] | several | - | - | -
N-Acetyl-5-Aminosalicylic Acid diffusion extracellular to periplasm | N-Acetyl-5-Aminosalicylic Acid [extracellular space] <-> N-Acetyl-5-Aminosalicylic Acid [periplasm] | several | - | - | -
acetoacetate diffusion extracellular to periplasm | Acetoacetate [extracellular space] <-> Acetoacetate [periplasm] | several | - | - | -
Acetoacetate Transport via Proton Symport, periplasmatic | Acetoacetate [periplasm] + H+ [periplasm] <-> Acetoacetate [cytosol] + H+ [cytosol] | several | - | - | -
acetaldehyde diffusion extracellular to periplasm | Acetaldehyde [extracellular space] <-> Acetaldehyde [periplasm] | several | - | - | -
Acetaldehyde Reversible Transport, periplasmatic | Acetaldehyde [periplasm] <-> Acetaldehyde [cytosol] | several | - | - | -
N-acetyl-D-glucosamine diffusion extracellular to periplasm | N-acetyl-D-glucosamine [extracellular space] <-> N-acetyl-D-glucosamine [periplasm] | several | - | - | -
N-Acetyl-D-glucosamine transport via PEP:Pyr PTS, periplasmatic | N-acetyl-D-glucosamine [periplasm] + Phosphoenolpyruvate [cytosol] -> N-acetyl-D-glucosamine 6-phosphate(2-) [cytosol] + Pyruvate [cytosol] | several | - | - | -
N-Acetylisoniazid permease, periplasmatic | N-Acetylisoniazid [cytosol] <-> N-Acetylisoniazid [periplasm] | several | - | - | -
N-Acetylisoniazid diffusion extracellular to periplasm | N-Acetylisoniazid [extracellular space] <-> N-Acetylisoniazid [periplasm] | several | - | - | -
Acetaminophen glucuronide diffusion extracellular to periplasm | Acetaminophen glucuronide [extracellular space] <-> Acetaminophen glucuronide [periplasm] | several | - | - | -
Glucuronate transport in via proton symport Acetaminophen glucuronide, periplasmatic | Acetaminophen glucuronide [periplasm] + H+ [periplasm] -> Acetaminophen glucuronide [cytosol] + H+ [cytosol] | several | - | - | -
Acetaminophen Glucuronide diffusion extracellular to periplasm | Acetaminophen Glucuronide [extracellular space] <-> Acetaminophen Glucuronide [periplasm] | several | - | - | -
Glucuronate transport in via proton symport Acetaminophen Glucuronide, periplasmatic | Acetaminophen Glucuronide [periplasm] + H+ [periplasm] -> Acetaminophen Glucuronide [cytosol] + H+ [cytosol] | several | - | - | -
beta-glucuronidase reaction product export Acetaminophen, periplasmatic | acetaminophen/ paracetamol [cytosol] -> acetaminophen/ paracetamol [periplasm] | several | - | - | -
acetaminophen/ paracetamol diffusion extracellular to periplasm | acetaminophen/ paracetamol [extracellular space] <-> acetaminophen/ paracetamol [periplasm] | several | - | - | -
Acetyl 4-Aminobenzoylglycine Glucuronide diffusion extracellular to periplasm | Acetyl 4-Aminobenzoylglycine Glucuronide [extracellular space] <-> Acetyl 4-Aminobenzoylglycine Glucuronide [periplasm] | several | - | - | -
Glucuronate transport in via proton symport Acetyl 4-Aminobenzoylglycine Glucuronide, periplasmatic | Acetyl 4-Aminobenzoylglycine Glucuronide [periplasm] + H+ [periplasm] -> Acetyl 4-Aminobenzoylglycine Glucuronide [cytosol] + H+ [cytosol] | several | - | - | -
beta-glucuronidase reaction product export Acetyl 4-Aminobenzoylglycine, periplasmatic | Acetyl 4-Aminobenzoylglycine [cytosol] -> Acetyl 4-Aminobenzoylglycine [periplasm] | several | - | - | -
Acetyl 4-Aminobenzoylglycine diffusion extracellular to periplasm | Acetyl 4-Aminobenzoylglycine [extracellular space] <-> Acetyl 4-Aminobenzoylglycine [periplasm] | several | - | - | -
acetate diffusion extracellular to periplasm | Acetate [extracellular space] <-> Acetate [periplasm] | several | - | - | -
acetate transporter, periplasmatic | Acetate [periplasm] <-> Acetate [cytosol] | several | - | - | -
Adenosine diffusion extracellular to periplasm | Adenosine [extracellular space] <-> Adenosine [periplasm] | several | - | - | -
Adenosine Transport Cnt3, periplasmatic | Adenosine [periplasm] + H+ [periplasm] <-> Adenosine [cytosol] + H+ [cytosol] | several | - | - | -
Adenosylcobalamin diffusion extracellular to periplasm | Adenosylcobalamin [extracellular space] <-> Adenosylcobalamin [periplasm] | several | - | - | -
Adenosylcobalamin transport via ABC system, periplasmatic | Adenosylcobalamin [periplasm] + ATP [cytosol] + H2O [cytosol] -> Adenosylcobalamin [cytosol] + ADP [cytosol] + H+ [cytosol] + phosphate [cytosol] | several | - | - | -
Release of B12 by SIMPle Diffusion, periplasmatic | Adenosylcobalamin [cytosol] -> Adenosylcobalamin [periplasm] | several | - | - | -
2-Oxoglutarate diffusion extracellular to periplasm | 2-Oxoglutarate [extracellular space] <-> 2-Oxoglutarate [periplasm] | several | - | - | -
2-oxoglutarate reversible transport via symport, periplasmatic | 2-Oxoglutarate [periplasm] + H+ [periplasm] <-> 2-Oxoglutarate [cytosol] + H+ [cytosol] | several | - | - | -

Subsystem: Transport, periplasmatic